One subsystem of EMBL GEMs Bifidobacterium asteroides PRL2011, a genome-scale metabolic model of Bifidobacterium asteroides PRL2011: 20 reactions and 20 genes.
The model file names no subsystems; reactions are grouped by the subsystem or pathway that their identifiers have in BiGG, VMH, KEGG or MetaCyc, so a group may be only a fragment of its pathway.

- L-Aspartate + GTP + IMP -> N6-(1,2-Dicarboxyethyl)-AMP + GDP + 2 H+ + Phosphate in the cytosol. Adenylosuccinate synthase (EC 6.3.4.4), encoded by WP_015022646.1.
- N6-(1,2-Dicarboxyethyl)-AMP <-> AMP + Fumarate in the cytosol. Adenylsuccinate lyase (EC 4.3.2.2), encoded by WP_015022119.1.
- (S)-2-[5-Amino-1-(5-phospho-D-ribosyl)imidazole-4-carboxamido]succinate <-> 5-Amino-1-(5-Phospho-D-ribosyl)imidazole-4-carboxamide + Fumarate in the cytosol. Adenylosuccinate lyase (EC 4.3.2.2), encoded by WP_015022119.1.
- 10-Formyltetrahydrofolate + 5-Amino-1-(5-Phospho-D-ribosyl)imidazole-4-carboxamide <-> 5-Formamido-1-(5-phospho-D-ribosyl)imidazole-4-carboxamide + 5,6,7,8-Tetrahydrofolate in the cytosol. Phosphoribosylaminoimidazolecarboxamide formyltransferase (EC 2.1.2.3), encoded by WP_015021809.1.
- H2O + IMP <-> 5-Formamido-1-(5-phospho-D-ribosyl)imidazole-4-carboxamide in the cytosol. IMP cyclohydrolase (EC 3.5.4.10), encoded by WP_015021809.1.
- L-Aspartate + Carbamoyl phosphate -> N-Carbamoyl-L-aspartate + H+ + Phosphate in the cytosol. Aspartate carbamoyltransferase (EC 2.1.3.2), encoded by WP_015021856.1 and WP_015021857.1.
- (S)-Dihydroorotate + H2O <-> N-Carbamoyl-L-aspartate + H+ in the cytosol. Dihydroorotase (EC 3.5.2.3), encoded by WP_015021855.1.
- ATP + L-Glutamine + H2O + UTP -> ADP + CTP + L-Glutamate + 2 H+ + Phosphate in the cytosol. CTP synthase (glutamine) (EC 6.3.4.2), encoded by WP_015021904.1.
- (S)-Dihydroorotate + Menaquinone 8 -> Menaquinol 8 + Orotate in the cytosol. Dihydroorotic acid (menaquinone-8), encoded by WP_015021852.1 and WP_015021853.1.
- Orotidine 5'-phosphate + Diphosphate <-> Orotate + 5-Phospho-alpha-D-ribose 1-diphosphate in the cytosol. Orotate phosphoribosyltransferase (EC 2.4.2.10), encoded by WP_015021851.1.
- L-Glutamine + H2O + 5-Phospho-alpha-D-ribose 1-diphosphate -> L-Glutamate + Diphosphate + 5-Phospho-beta-D-ribosylamine in the cytosol. Glutamine phosphoribosyldiphosphate amidotransferase (EC 2.4.2.14), encoded by WP_015021545.1 or WP_015022169.1.
- ATP + Glycine + 5-Phospho-beta-D-ribosylamine <-> ADP + N1-(5-Phospho-D-ribosyl)glycinamide + H+ + Phosphate in the cytosol. Phosphoribosylglycinamide synthase (EC 6.3.4.13), encoded by WP_015022171.1.
- ATP + Formate + N1-(5-Phospho-D-ribosyl)glycinamide -> ADP + N2-Formyl-N1-(5-phospho-D-ribosyl)glycinamide + H+ + Phosphate in the cytosol. GAR transformylase-T (EC 2.1.2.-), encoded by WP_015022166.1.
- ATP + N2-Formyl-N1-(5-phospho-D-ribosyl)glycinamide + L-Glutamine + H2O -> ADP + 2-(Formamido)-N1-(5-phospho-D-ribosyl)acetamidine + L-Glutamate + H+ + Phosphate in the cytosol. Phosphoribosylformylglycinamidine synthase (EC 6.3.5.3), encoded by WP_015022168.1.
- (S)-Dihydroorotate + O2 -> Hydrogen peroxide + Orotate in the cytosol. Dihydoorotic acid dehydrogenase  irreversible (EC 1.3.99.11), encoded by WP_015021852.1 and WP_015021853.1.
- H2O + IMP + NAD+ -> H+ + NADH + Xanthosine 5'-phosphate in the cytosol. IMP dehydrogenase (EC 1.1.1.205), encoded by WP_015021744.1.
- ATP + Ammonium + Xanthosine 5'-phosphate -> AMP + GMP + 2 H+ + Diphosphate in the cytosol. GMP synthase (EC 6.3.5.2), encoded by WP_015021372.1.
- ATP + L-Glutamine + H2O + Xanthosine 5'-phosphate -> AMP + L-Glutamate + GMP + 2 H+ + Diphosphate in the cytosol. GMP synthase (EC 6.3.5.2), encoded by WP_015021372.1 or WP_015021937.1.
- H+ + Orotidine 5'-phosphate -> CO2 + UMP in the cytosol. Orotidine-5'-phosphate decarboxylase (EC 4.1.1.23), encoded by WP_015021854.1.
- 5-amino-1-(5-phospho-D-ribosyl)imidazole-4-carboxylate + L-Aspartate + ATP -> (S)-2-[5-Amino-1-(5-phospho-D-ribosyl)imidazole-4-carboxamido]succinate + ADP + H+ + Phosphate in the cytosol. Phosphoribosylaminoimidazolesuccinocarboxamide synthase (EC 6.3.2.6), encoded by WP_015022167.1.

Subsystem: Purine and Pyrimidine Biosynthesis